bin2.mdl (vicru93/Community-scale-metabolic-modelling-in-AD): Amino sugar and nucleotide sugar metabolism
Organism: an organism or community that the file does not name
8 reactions and 8 genes.
The model file names no subsystems; reactions are grouped by the subsystem or pathway that their identifiers have in BiGG, VMH, KEGG or MetaCyc, so a group may be only a fragment of its pathway.

reaction | equation | compartment | EC | gene rule | PMID
rxn01485_c0: D-Glucosamine 1-phosphate 1,6-phosphomutase | D-Glucosamine1-phosphate ⇌ D-Glucosamine phosphate | cytosol | 5.4.2.10 | bin2_IDBA_re-assembly_contigs.fa_assembly.RAST.CDS.1909_mRNA and bin2_IDBA_re-assembly_contigs.fa_assembly.RAST.CDS.1909 | -
rxn00552_c0: D-glucosamine-6-phosphate aminohydrolase (ketol isomerizing) | H2O + D-Glucosamine phosphate → NH3 + D-fructose-6-phosphate | cytosol | 3.5.99.6 | bin2_IDBA_re-assembly_contigs.fa_assembly.RAST.CDS.823 and bin2_IDBA_re-assembly_contigs.fa_assembly.RAST.CDS.823_mRNA | -
rxn03638_c0: Acetyl-CoA:D-glucosamine-1-phosphate N-acetyltransferase | Acetyl-CoA + D-Glucosamine1-phosphate → N-Acetyl-D-glucosamine1-phosphate + CoA + H+ | cytosol | 2.3.1.157 | - | -
rxn00293_c0: UTP:N-acetyl-alpha-D-glucosamine-1-phosphate uridylyltransferase | UTP + N-Acetyl-D-glucosamine1-phosphate → PPi + UDP-N-acetylglucosamine | cytosol | 2.7.7.23 | - | -
rxn00292_c0: UDP-N-acetyl-D-glucosamine 2-epimerase | H2O + UDP-N-acetylglucosamine → UDP + N-Acetyl-D-mannosamine | cytosol | 5.1.3.14, 3.2.1.183 | bin2_IDBA_re-assembly_contigs.fa_assembly.RAST.CDS.1129_mRNA and bin2_IDBA_re-assembly_contigs.fa_assembly.RAST.CDS.1129 | -
rxn00297_c0: UDP-N-acetyl-D-glucosamine 2-epimerase | UDP-N-acetylglucosamine ⇌ UDP-N-acetyl-D-mannosamine | cytosol | 5.1.3.14 | bin2_IDBA_re-assembly_contigs.fa_assembly.RAST.CDS.1129_mRNA and bin2_IDBA_re-assembly_contigs.fa_assembly.RAST.CDS.1129 | -
rxn00461_c0: Phosphoenolpyruvate:UDP-N-acetyl-D-glucosamine 1-carboxyvinyl-transferase | UDP-N-acetylglucosamine + Phosphoenolpyruvate → Phosphate + UDP-N-acetylglucosamine enolpyruvate | cytosol | 2.5.1.7 | bin2_IDBA_re-assembly_contigs.fa_assembly.RAST.CDS.1000_mRNA and bin2_IDBA_re-assembly_contigs.fa_assembly.RAST.CDS.1000 | -
rxn02285_c0: UDP-N-acetylmuramate:NADP+ oxidoreductase | NADPH + H+ + UDP-N-acetylglucosamine enolpyruvate → NADP + UDP-MurNAc | cytosol | 1.1.1.158, 1.3.1.98 | - | -